# Degradation of aromatic compounds - Schistosoma haematobium (urinary blood fluke)
KEGG pathway shx01220
Organism: Schistosoma haematobium (urinary blood fluke) (Eukaryotes > Animals > other Protostomes > Flatworms)
Derived from the reference map by orthology, which does not show that the pathway is active here.
Class: Pathway map

Microorganisms are known to be capable of degrading diverse chemical substances including man-made chemicals in the environment that are mostly aromatic compounds. This diagram illustrates combination patterns of reaction modules for biodegradation of aromatic compounds, consisting of three main types of ring dihydroxylation modules, followed by meta- or ortho-cleavage modules, together with an optional preprocessing module for converting methyl group to carboxyl group on the aromatic ring.

Reactions
- 1-Hydroxymethylnaphthalene => 1-Naphthaldehyde. 1-Hydroxymethylnaphthalene + NAD+ <=> 1-Naphthaldehyde + NADH + H+ (R06917, EC 1.1.1.1). Catalysed by S-(hydroxymethyl)glutathione dehydrogenase / alcohol dehydrogenase: ADH5_1 (MS3_00003151).
- (2-Naphthyl)methanol => 2-Naphthaldehyde. (2-Naphthyl)methanol + NAD+ <=> 2-Naphthaldehyde + NADH + H+ (R06927, EC 1.1.1.1). Catalysed by S-(hydroxymethyl)glutathione dehydrogenase / alcohol dehydrogenase: ADH5_1.
